palmitate biosynthesis II (type II fatty acid synthase) in an organism or community that the file does not name
Subsystem of Cecum.out.p_ctg.gfa.seq.fa.len.linear.fa.bin.510 (ParkinsonLab/ChickenGIT_modeling), a genome-scale metabolic model of an organism or community that the file does not name. It holds 84 reactions and 5 genes.

1. Butanoate:CoA ligase (AMP-forming) (rxn00873_c0), EC 6.2.1.3
   ATP + CoA + Butyrate → PPi + H+ + AMP + Butyryl-CoA  (cytosol)

2. Palmitate:CoA ligase (AMP-forming) (rxn00947_c0), EC 6.2.1.3
   ATP + CoA + Palmitate → PPi + H+ + AMP + Palmitoyl-CoA  (cytosol)

3. FACOAL140(ISO) (rxn05247_c0), EC 6.2.1.3
   ATP + CoA + fa1 → PPi + AMP + fa1coa  (cytosol)

4. FACOAL150(anteiso) (rxn05248_c0), EC 6.2.1.3
   ATP + CoA + fa4 → PPi + AMP + fa4coa  (cytosol)

5. FACOAL150(ISO) (rxn05249_c0), EC 6.2.1.3
   ATP + CoA + fa3 → PPi + AMP + fa3coa  (cytosol)

6. FACOAL160(ISO) (rxn05250_c0), EC 6.2.1.3
   ATP + CoA + fa6 → PPi + AMP + fa6coa  (cytosol)

7. FACOAL170(anteiso) (rxn05251_c0), EC 6.2.1.3
   ATP + CoA + fa12 → PPi + AMP + fa12coa  (cytosol)

8. FACOAL170(ISO) (rxn05252_c0), EC 6.2.1.3
   ATP + CoA + fa11 → PPi + AMP + fa11coa  (cytosol)

9. Dodecanoyl-[acyl-carrier protein]:malonyl-CoA C-acyltransferase(decarboxylating, oxoacyl- and enoyl-reducing) (rxn05324_c0), EC 2.3.1.85, 2.3.1.86
   H+ + NADH + (2E)-Dodecenoyl-[acp] → NAD + Dodecanoyl-ACP  (cytosol)
   Genes: sequence_1_1071145_1069628 or sequence_1_130698_130036 or sequence_2_487310_488074 or sequence_2_57270_58643

10. dodecanoyl-[acyl-carrier-protein]:malonyl-[acyl-carrier-protein] C-acyltransferase (decarboxylating) (rxn05345_c0), EC 2.3.1.179, 2.3.1.41
   H+ + Dodecanoyl-ACP + Malonyl-acyl-carrierprotein- → CO2 + 3-oxotetradecanoyl-acp + ACP  (cytosol)
   Genes: sequence_1_1071145_1069628 or sequence_1_129686_128451 or sequence_1_130698_130036 or sequence_2_57270_58643

11. Dodecanoyl-[acyl-carrier-protein] hydrolase (rxn06556_c0), EC 3.1.2.21
   H2O + Dodecanoyl-ACP → H+ + ACP + ddca  (cytosol)

12. acyl-coenzyme A ligase (rxn09452_c0), EC 6.2.1.3
   ATP + CoA + ddca → PPi + H+ + AMP + Lauroyl-CoA  (cytosol)

13. (3R)-3-Hydroxybutanoyl-[acyl-carrier-protein] hydro-lyase (rxn05329_c0), EC 4.2.1.59, 4.2.1.58, 4.2.1.60, 4.2.1.61
   (R)-3-Hydroxybutanoyl-[acyl-carrier protein] → H2O + But-2-enoyl-[acyl-carrier protein]  (cytosol)

14. Butyryl-[acyl-carrier protein]:malonyl-CoA C-acyltransferase(decarboxylating, oxoacyl- and enoyl-reducing) (rxn05322_c0), EC 2.3.1.85, 2.3.1.86
   H+ + NADH + But-2-enoyl-[acyl-carrier protein] → NAD + Butyryl-ACP  (cytosol)
   Genes: sequence_1_1071145_1069628 or sequence_1_130698_130036 or sequence_2_487310_488074 or sequence_2_57270_58643

15. butyryl-[acyl-carrier protein]:malonyl-[acyl-carrier-protein] C-acyltransferase (decarboxylating) (rxn05346_c0), EC 2.3.1.179, 2.3.1.41
   H+ + Butyryl-ACP + Malonyl-acyl-carrierprotein- → CO2 + 3-Oxohexanoyl-[acp] + ACP  (cytosol)
   Genes: sequence_1_1071145_1069628 or sequence_1_129686_128451 or sequence_1_130698_130036 or sequence_2_57270_58643

16. 3-hydroxyacyl-[acyl-carrier-protein] dehydratase (n-C4:0) (rxn07981_c0), EC 4.2.1.59, 4.2.1.58, 4.2.1.60, 4.2.1.61
   (R)-3-Hydroxyacyl-[acyl-carrier protein] ⇌ H2O + But-2-enoyl-[acyl-carrier protein]  (cytosol)

17. (3R)-3-Hydroxybutanoyl-[acyl-carrier-protein] hydro-lyase (rxn05330_c0), EC 2.3.1.85, 2.3.1.86
   D-3-Hydroxyhexanoyl-[acp] ⇌ H2O + (2E)-Hexenoyl-[acp]  (cytosol)
   Genes: sequence_1_1071145_1069628 or sequence_1_130698_130036 or sequence_2_57270_58643

18. Hexanoyl-[acyl-carrier protein]:malonyl-CoA C-acyltransferase(decarboxylating, oxoacyl- and enoyl-reducing) (rxn05326_c0), EC 2.3.1.85, 2.3.1.86
   H+ + NADH + (2E)-Hexenoyl-[acp] → NAD + Hexanoyl-ACP  (cytosol)
   Genes: sequence_1_1071145_1069628 or sequence_1_130698_130036 or sequence_2_487310_488074 or sequence_2_57270_58643

19. hexanoyl-[acyl-carrier protein]:malonyl-[acyl-carrier-protein] C-acyltransferase (decarboxylating) (rxn05350_c0), EC 2.3.1.179, 2.3.1.41
   H+ + Hexanoyl-ACP + Malonyl-acyl-carrierprotein- → CO2 + 3-oxooctanoyl-acp + ACP  (cytosol)
   Genes: sequence_1_1071145_1069628 or sequence_1_129686_128451 or sequence_1_130698_130036 or sequence_2_57270_58643

20. (3R)-3-Hydroxypalmitoyl-[acyl-carrier-protein] hydro-lyase (rxn05332_c0), EC 2.3.1.85, 2.3.1.86
   R-3-hydroxypalmitoyl-acyl-carrierprotein- ⇌ H2O + (2E)-Hexadecenoyl-[acp]  (cytosol)
   Genes: sequence_1_1071145_1069628 or sequence_1_130698_130036 or sequence_2_57270_58643

21. Hexadecanoyl-[acyl-carrier protein]:malonyl-CoA C-acyltransferase(decarboxylating, oxoacyl- and enoyl-reducing) (rxn05328_c0), EC 2.3.1.85, 2.3.1.86
   H+ + NADH + (2E)-Hexadecenoyl-[acp] → NAD + hexadecanoyl-acp  (cytosol)
   Genes: sequence_1_1071145_1069628 or sequence_1_130698_130036 or sequence_2_487310_488074 or sequence_2_57270_58643

22. trans hexadecenoyl-[acp] reductase (rxn08392_c0), EC 1.3.1.9
   H+ + NADH + (2E)-Hexadecenoyl-[acp] → NAD + Palmitoyl-ACP  (cytosol)
   Genes: sequence_2_487310_488074

23. 3-oxoacyl-[acyl-carrier-protein] synthase (n-C18:0) (rxn08001_c0), EC 2.3.1.179, 2.3.1.41
   H+ + Malonyl-acyl-carrierprotein- + Palmitoyl-ACP → CO2 + ACP + 3-Oxooctadecanoyl-[acyl-carrier protein]  (cytosol)
   Genes: sequence_1_129686_128451

24. (3R)-3-Hydroxybutanoyl-[acyl-carrier-protein] hydro-lyase (rxn05333_c0), EC 2.3.1.85, 2.3.1.86
   (R)-3-Hydroxydecanoyl-[acyl-carrier protein] ⇌ H2O + (2E)-Decenoyl-[acp]  (cytosol)
   Genes: sequence_1_1071145_1069628 or sequence_1_130698_130036 or sequence_2_57270_58643

25. Decanoyl-[acyl-carrier protein]:malonyl-CoA C-acyltransferase(decarboxylating, oxoacyl- and enoyl-reducing) (rxn05327_c0), EC 2.3.1.85, 2.3.1.86
   H+ + NADH + (2E)-Decenoyl-[acp] → NAD + Decanoyl-ACP  (cytosol)
   Genes: sequence_1_1071145_1069628 or sequence_1_130698_130036 or sequence_2_487310_488074 or sequence_2_57270_58643

26. Decanoyl-[acyl-carrier protein]:malonyl-[acyl-carrier-protein] C-acyltransferase (decarboxylating) (rxn05348_c0), EC 2.3.1.179, 2.3.1.41
   H+ + Decanoyl-ACP + Malonyl-acyl-carrierprotein- → CO2 + 3-oxododecanoyl-acp + ACP  (cytosol)
   Genes: sequence_1_1071145_1069628 or sequence_1_129686_128451 or sequence_1_130698_130036 or sequence_2_57270_58643

27. fatty-acyl-ACP hydrolase (rxn08433_c0), EC 3.1.2.14
   H2O + Decanoyl-ACP → H+ + ACP + Decanoate  (cytosol)

28. fatty-acid--CoA ligase (decanoate), peroxisomal (rxn09453_c0), EC 6.2.1.3
   ATP + CoA + Decanoate → PPi + H+ + AMP + Decanoyl-CoA  (cytosol)

29. (3R)-3-Hydroxybutanoyl-[acyl-carrier-protein] hydro-lyase (rxn05334_c0), EC 2.3.1.85, 2.3.1.86
   (R)-3-Hydroxyoctanoyl-[acyl-carrier protein] → H2O + (2E)-Octenoyl-[acp]  (cytosol)
   Genes: sequence_1_1071145_1069628 or sequence_1_130698_130036 or sequence_2_57270_58643

30. Octanoyl-[acyl-carrier protein]:malonyl-CoA C-acyltransferase(decarboxylating, oxoacyl- and enoyl-reducing) (rxn05325_c0), EC 2.3.1.85, 2.3.1.86
   H+ + NADH + (2E)-Octenoyl-[acp] → NAD + Octanoyl-ACP  (cytosol)
   Genes: sequence_1_1071145_1069628 or sequence_1_130698_130036 or sequence_2_487310_488074 or sequence_2_57270_58643

31. Octanoyl-[acyl-carrier protein]:malonyl-[acyl-carrier-protein] C-acyltransferase (decarboxylating) (rxn05343_c0), EC 2.3.1.179, 2.3.1.41
   H+ + Octanoyl-ACP + Malonyl-acyl-carrierprotein- → CO2 + 3-oxodecanoyl-acp + ACP  (cytosol)
   Genes: sequence_1_1071145_1069628 or sequence_1_129686_128451 or sequence_1_130698_130036 or sequence_2_57270_58643

32. fatty-acyl-ACP hydrolase (rxn08438_c0), EC 3.1.2.14
   H2O + Octanoyl-ACP → H+ + ACP + octanoate  (cytosol)

33. octanoyl-CoA ligase (rxn09444_c0), EC 6.2.1.3
   ATP + CoA + octanoate → PPi + H+ + AMP + Octanoyl-CoA  (cytosol)

34. (3R)-3-Hydroxypalmitoyl-[acyl-carrier-protein] hydro-lyase (rxn05335_c0), EC 2.3.1.85, 2.3.1.86
   HMA ⇌ H2O + (2E)-Tetradecenoyl-[acp]  (cytosol)
   Genes: sequence_1_1071145_1069628 or sequence_1_130698_130036 or sequence_2_57270_58643

35. Tetradecanoyl-[acyl-carrier protein]:malonyl-CoA C-acyltransferase(decarboxylating, oxoacyl- and enoyl-reducing) (rxn05323_c0), EC 2.3.1.85, 2.3.1.86
   H+ + NADH + (2E)-Tetradecenoyl-[acp] → NAD + Myristoyl-ACP  (cytosol)
   Genes: sequence_1_1071145_1069628 or sequence_1_130698_130036 or sequence_2_487310_488074 or sequence_2_57270_58643

36. Tetradecanoyl-[acyl-carrier protein]:malonyl-[acyl-carrier-protein] C-acyltransferase (decarboxylating) (rxn05344_c0), EC 2.3.1.179, 2.3.1.41
   H+ + Myristoyl-ACP + Malonyl-acyl-carrierprotein- → CO2 + 3-oxohexadecanoyl-acp + ACP  (cytosol)
   Genes: sequence_1_1071145_1069628 or sequence_1_129686_128451 or sequence_1_130698_130036 or sequence_2_57270_58643

37. fatty-acyl-ACP hydrolase (rxn08434_c0), EC 3.1.2.14
   H2O + Myristoyl-ACP → H+ + ACP + Myristic acid  (cytosol)

38. acyl-coenzyme A ligase (rxn05736_c0), EC 6.2.1.3
   ATP + CoA + Myristic acid → PPi + H+ + AMP + Myristoyl-CoA  (cytosol)

39. acyl-[acyl-carrier-protein]:NAD+ oxidoreductase (rxn05994_c0), EC 1.3.1.9
   H+ + NADH + trans-2,3-Dehydroacyl-[acyl-carrier protein] → NAD + Acyl-[acyl-carrier protein]  (cytosol)
   Genes: sequence_2_487310_488074

40. (3R)-3-Hydroxypalmitoyl-[acyl-carrier protein] hydro-lyase (rxn06698_c0), EC 4.2.1.59, 4.2.1.58, 4.2.1.60, 4.2.1.61
   R-3-hydroxypalmitoyl-acyl-carrierprotein- ⇌ H2O + 2-Hexadecenoyl-[acyl-carrier protein]  (cytosol)

41. rxn07579 (rxn07579_c0), EC 1.3.1.9
   H+ + NADH + (2E)-Octadecenoyl-[acp] → NAD + Stearoyl-[acyl-carrier protein]  (cytosol)
   Genes: sequence_2_487310_488074

42. RXN-9548 (rxn34724_c0), EC 3.1.2.14
   H2O + Stearoyl-[acyl-carrier protein] → H+ + ACP + ocdca  (cytosol)

43. acyl-coenzyme A ligase (rxn09449_c0), EC 6.2.1.3
   ATP + CoA + ocdca → PPi + H+ + AMP + strcoa  (cytosol)

44. 3-hydroxyacyl-[acyl-carrier-protein] dehydratase (n-C12:1) (rxn07976_c0), EC 4.2.1.59, 4.2.1.58, 4.2.1.60, 4.2.1.61
   (R)-3-hydroxy-cis-dodec-5-enoyl-[acyl-carrier protein] → H2O + trans-3-cis-5-dodecenoyl-[acyl-carrier protein]  (cytosol)

45. enoyl-[acyl-carrier-protein] reductase (NADH) (n-C12:1) (rxn08386_c0), EC 1.3.1.9
   H+ + NADH + trans-3-cis-5-dodecenoyl-[acyl-carrier protein] ⇌ NAD + cis-dodec-5-enoyl-[acyl-carrier protein]  (cytosol)
   Genes: sequence_2_487310_488074

46. 3-oxoacyl-[acyl-carrier-protein] synthase (n-C14:1) (rxn07998_c0), EC 2.3.1.179, 2.3.1.41
   H+ + Malonyl-acyl-carrierprotein- + cis-dodec-5-enoyl-[acyl-carrier protein] → CO2 + ACP + 3-oxo-cis-myristol-7-eoyl-[acyl-carrier protein]  (cytosol)
   Genes: sequence_1_129686_128451

47. 3-hydroxyacyl-[acyl-carrier-protein] dehydratase (n-C14:1) (rxn07977_c0), EC 4.2.1.59, 4.2.1.58, 4.2.1.60, 4.2.1.61
   (R)-3-hydroxy-cis-myristol-7-eoyl-[acyl-carrier protein] → H2O + trans-3-cis-7-myristoleoyl-[acyl-carrier protein]  (cytosol)

48. enoyl-[acyl-carrier-protein] reductase (NADH) (n-C14:1) (rxn08390_c0), EC 1.3.1.9
   H+ + NADH + trans-3-cis-7-myristoleoyl-[acyl-carrier protein] ⇌ NAD + Tetradecenoyl-ACP  (cytosol)
   Genes: sequence_2_487310_488074

49. 3-oxoacyl-[acyl-carrier-protein] synthase (n-C16:1) (rxn08000_c0), EC 2.3.1.179, 2.3.1.41
   H+ + Malonyl-acyl-carrierprotein- + Tetradecenoyl-ACP → CO2 + ACP + 3-oxo-cis-palm-9-eoyl-[acyl-carrier protein]  (cytosol)
   Genes: sequence_1_129686_128451

50. 3-hydroxyacyl-[acyl-carrier-protein] dehydratase (n-C16:1) (rxn07978_c0), EC 4.2.1.59, 4.2.1.58, 4.2.1.60, 4.2.1.61
   (R)-3-hydroxy-cis-palm-9-eoyl-[acyl-carrier protein] → H2O + trans-3-cis-9-palmitoleoyl-[acyl-carrier protein]  (cytosol)

51. enoyl-[acyl-carrier-protein] reductase (NADH) (n-C16:1) (rxn08394_c0), EC 1.3.1.9
   H+ + NADH + trans-3-cis-9-palmitoleoyl-[acyl-carrier protein] ⇌ NAD + Hexadecenoyl-ACP  (cytosol)
   Genes: sequence_2_487310_488074

52. 3-oxoacyl-[acyl-carrier-protein] synthase (n-C18:1) (rxn08002_c0), EC 2.3.1.179, 2.3.1.41
   H+ + Malonyl-acyl-carrierprotein- + Hexadecenoyl-ACP → CO2 + ACP + 3-oxo-cis-vacc-11-enoyl-[acyl-carrier protein]  (cytosol)
   Genes: sequence_1_129686_128451

53. 3-hydroxyacyl-[acyl-carrier-protein] dehydratase (n-C18:0) (rxn07979_c0), EC 4.2.1.59, 4.2.1.58, 4.2.1.60, 4.2.1.61
   R-3-Hydroxyoctadecanoyl-acyl-carrierprotein- → H2O + trans-octadec-2-enoyl-[acyl-carrier protein]  (cytosol)

54. 3-hydroxyacyl-[acyl-carrier-protein] dehydratase (n-C18:1) (rxn07980_c0), EC 4.2.1.59, 4.2.1.58, 4.2.1.60, 4.2.1.61
   (R)-3-hydroxy-cis-vacc-11-enoyl-[acyl-carrier protein] → H2O + trans-3-cis-11-vacceoyl-[acyl-carrier protein]  (cytosol)

55. enoyl-[acyl-carrier-protein] reductase (NADH) (n-C18:1) (rxn08398_c0), EC 1.3.1.9
   H+ + NADH + trans-3-cis-11-vacceoyl-[acyl-carrier protein] ⇌ NAD + Octadecenoyl-ACP  (cytosol)
   Genes: sequence_2_487310_488074

56. 3-oxoacyl-[acyl-carrier-protein] synthase (n-C12:1) (rxn07997_c0), EC 2.3.1.179, 2.3.1.41
   H+ + Malonyl-acyl-carrierprotein- + cis-dec-3-enoyl-[acyl-carrier protein] → CO2 + ACP + 3-oxo-cis-dodec-5-enoyl-[acyl-carrier protein]  (cytosol)
   Genes: sequence_1_129686_128451

57. fatty-acid-CoA ligase (decanoate transport via vectoral Co-A coupling) (rxn08448_c0), EC 6.2.1.3
   ATP [cytosol] + CoA [cytosol] + H+ [extracellular space] + Decanoate [extracellular space] → PPi [cytosol] + 2 H+ [cytosol] + AMP [cytosol] + Decanoyl-CoA [cytosol]

58. fatty-acid-CoA ligase (dodecanoate transport via vectoral Co-A coupling) (rxn08449_c0), EC 6.2.1.3
   ATP [cytosol] + CoA [cytosol] + H+ [extracellular space] + ddca [extracellular space] → PPi [cytosol] + 2 H+ [cytosol] + AMP [cytosol] + Lauroyl-CoA [cytosol]

59. fatty-acid-CoA ligase (tetradecanoate transport via vectoral Co-A coupling) (rxn08450_c0), EC 6.2.1.3
   ATP [cytosol] + CoA [cytosol] + H+ [extracellular space] + Myristic acid [extracellular space] → PPi [cytosol] + 2 H+ [cytosol] + AMP [cytosol] + Myristoyl-CoA [cytosol]

60. fatty-acid-CoA ligase (tetradecenoate transport via vectoral Co-A coupling) (rxn08451_c0), EC 6.2.1.3
   ATP [cytosol] + CoA [cytosol] + H+ [extracellular space] + tetradecenoate [extracellular space] → PPi [cytosol] + H+ [cytosol] + AMP [cytosol] + Tetradecenoyl-CoA [cytosol]

61. fatty-acid-CoA ligase (hexadecanoate transport via vectoral Co-A coupling) (rxn08452_c0), EC 6.2.1.3
   ATP [cytosol] + CoA [cytosol] + H+ [extracellular space] + Palmitate [extracellular space] → PPi [cytosol] + 2 H+ [cytosol] + AMP [cytosol] + Palmitoyl-CoA [cytosol]

62. fatty-acid-CoA ligase (hexadecenoate transport via vectoral Co-A coupling) (rxn08453_c0), EC 6.2.1.3
   ATP [cytosol] + CoA [cytosol] + H+ [extracellular space] + hexadecenoate [extracellular space] → PPi [cytosol] + H+ [cytosol] + AMP [cytosol] + Hexadecenoyl-CoA [cytosol]

63. fatty-acid-CoA ligase (octadecanoate transport via vectoral Co-A coupling) (rxn08454_c0), EC 6.2.1.3
   ATP [cytosol] + CoA [cytosol] + H+ [extracellular space] + ocdca [extracellular space] → PPi [cytosol] + 2 H+ [cytosol] + AMP [cytosol] + strcoa [cytosol]

64. fatty-acid-CoA ligase (octadecenoate transport via vectoral Co-A coupling) (rxn08455_c0), EC 6.2.1.3
   ATP [cytosol] + CoA [cytosol] + H+ [extracellular space] + octadecenoate [extracellular space] → PPi [cytosol] + H+ [cytosol] + AMP [cytosol] + Octadecenoyl-CoA [cytosol]

65. fatty-acid-CoA ligase (hexanoate transport via vectoral Co-A coupling) (rxn08456_c0), EC 6.2.1.3
   ATP [cytosol] + CoA [cytosol] + H+ [extracellular space] + Hexanoate [extracellular space] → PPi [cytosol] + 2 H+ [cytosol] + AMP [cytosol] + Hexanoyl-CoA [cytosol]

66. fatty-acid-CoA ligase (octanoate transport via vectoral Co-A coupling) (rxn08457_c0), EC 6.2.1.3
   ATP [cytosol] + CoA [cytosol] + H+ [extracellular space] + octanoate [extracellular space] → PPi [cytosol] + 2 H+ [cytosol] + AMP [cytosol] + Octanoyl-CoA [cytosol]

67. fatty-acid--CoA ligase (octadecynoate) (rxn09447_c0), EC 6.2.1.3
   ATP + CoA + octadecynoate → PPi + AMP + Octadecynoyl-CoA  (cytosol)

68. fatty-acyl-ACP hydrolase (rxn09456_c0), EC 3.1.2.14
   H2O + Octadecanoyl-ACP → H+ + ACP + ocdca  (cytosol)

69. fatty-acid--CoA ligase (Iso-C16:1) (rxn10019_c0), EC 6.2.1.3
   ATP + CoA + Fatty acid (Iso-C16:1) ⇌ PPi + H+ + AMP + Iso-C16:1 CoA  (cytosol)

70. fatty-acid--CoA ligase (anteiso-C17:1) (rxn10020_c0), EC 6.2.1.3
   ATP + CoA + Fatty acid (Anteiso-C17:1) ⇌ PPi + H+ + AMP + Anteiso-C17:1 CoA  (cytosol)

71. fatty-acid--CoA ligase (Iso-C17:1) (rxn10021_c0), EC 6.2.1.3
   ATP + CoA + Fatty acid (Iso-C17:1) ⇌ PPi + H+ + AMP + Iso-C17:1 CoA  (cytosol)

72. fatty-acid--CoA ligase (Iso-C14:0) (rxn10404_c0), EC 6.2.1.3
   ATP + CoA + fa1 → PPi + AMP + Iso-C14:0 CoA  (cytosol)

73. fatty-acid--CoA ligase (anteiso-C15:0) (rxn10405_c0), EC 6.2.1.3
   ATP + CoA + fa4 → PPi + AMP + Anteiso-C15:0 CoA  (cytosol)

74. fatty-acid--CoA ligase (Iso-C15:0) (rxn10406_c0), EC 6.2.1.3
   ATP + CoA + fa3 → PPi + AMP + Iso-C15:0 CoA  (cytosol)

75. fatty-acid--CoA ligase (Iso-C16:0) (rxn10407_c0), EC 6.2.1.3
   ATP + CoA + fa6 → PPi + AMP + Iso-C16:0 CoA  (cytosol)

76. fatty-acid--CoA ligase (Iso-C17:0) (rxn10409_c0), EC 6.2.1.3
   ATP + CoA + fa11 → PPi + AMP + Iso-C17:0 CoA  (cytosol)

77. acyl coa transferase (c18:1(c9)) (rxn12282_c0), EC 6.2.1.3
   ATP + CoA + Oleate → PPi + H+ + AMP + cis-octadec-9-enoyl-coa  (cytosol)

78. b-ketoacyl synthetase (Iso-C14:0) (rxn13667_c0), EC 2.3.1.179, 2.3.1.41
   12 H+ + 8 NADPH + 4 Malonyl-acyl-carrierprotein- + Iso-C6:0 ACP → 4 H2O + 4 CO2 + 8 NADP + 4 ACP + Iso-C14:0 ACP  (cytosol)
   Genes: sequence_1_129686_128451

79. b-ketoacyl synthetase (Iso-C15:0) (rxn13668_c0), EC 2.3.1.179, 2.3.1.41
   12 H+ + 8 NADPH + 4 Malonyl-acyl-carrierprotein- + Iso-C7:0 ACP → 4 H2O + 4 CO2 + 8 NADP + 4 ACP + iso-C15:0 ACP  (cytosol)
   Genes: sequence_1_129686_128451

80. b-ketoacyl synthetase (C15:0) (rxn13669_c0), EC 2.3.1.179, 2.3.1.41
   15 H+ + 10 NADPH + 5 Malonyl-acyl-carrierprotein- + Fatty Acid (n-C5:0 ACP) → 5 H2O + 5 CO2 + 10 NADP + 5 ACP + pentadecanoyl-ACP (n-C15:0ACP)  (cytosol)
   Genes: sequence_1_129686_128451

81. b-ketoacyl synthetase (Iso-C16:0) (rxn13671_c0), EC 2.3.1.179, 2.3.1.41
   15 H+ + 10 NADPH + 5 Malonyl-acyl-carrierprotein- + Iso-C6:0 ACP → 5 H2O + 5 CO2 + 10 NADP + 5 ACP + Iso-C16:0 ACP  (cytosol)
   Genes: sequence_1_129686_128451

82. b-ketoacyl synthetase (C17:0) (rxn13673_c0), EC 2.3.1.179, 2.3.1.41
   18 H+ + 12 NADPH + 6 Malonyl-acyl-carrierprotein- + Fatty Acid (n-C5:0 ACP) → 6 H2O + 6 CO2 + 12 NADP + 6 ACP + heptadecanoyl-ACP (n-C17:0ACP)  (cytosol)
   Genes: sequence_1_129686_128451

83. MALONYL-ACPDECARBOX-RXN (rxn27984_c0), EC 2.3.1.179, 2.3.1.41
   H+ + Malonyl-acyl-carrierprotein- → CO2 + Acetyl-ACP  (cytosol)
   Genes: sequence_1_129686_128451

84. Acyl-[acyl-carrier-protein]:malonyl-[acyl-carrier-protein] C-acyltransferase (decarboxylating) (rxn05347_c0), EC 2.3.1.179, 2.3.1.41
   H+ + Malonyl-acyl-carrierprotein- + Acetyl-ACP → CO2 + Acetoacetyl-ACP + ACP  (cytosol)
   Genes: sequence_1_1071145_1069628 or sequence_1_129686_128451 or sequence_1_130698_130036 or sequence_2_57270_58643

Genes: sequence_1_1071145_1069628, sequence_1_130698_130036, sequence_2_487310_488074, sequence_2_57270_58643, sequence_1_129686_128451